Reactions with no subsystem in [Clostridium] sp. L2-50 (metagenomic species pangenome msp_0223) (part 2 of 3)
Subsystem of Gut microbiome atlas model msp_0223, a genome-scale metabolic model of [Clostridium] sp. L2-50 (metagenomic species pangenome msp_0223). It holds 529 reactions.

171. Phosphatidylserine syntase (n-C16:0), EC 2.7.8.8
   L-Serine + CDP-1,2-dihexadecanoylglycerol => CMP + H+ + phosphatidylserine dihexadecanoyl  (cytosol)

172. Phosphatidylserine decarboxylase (n-C16:0), EC 4.1.1.65
   2 H+ + phosphatidylserine dihexadecanoyl <=> CO2 + phosphatidylethanolamine dihexadecanoyl  (cytosol)

173. CDP-diacylglycerol synthetase (n-C16:1), EC 2.7.7.41
   CTP + 1,2-dihexadec-9-enoyl-sn-glycerol 3-phosphate <=> PPi + CDP-1,2-dihexadec-9-enoylglycerol  (cytosol)

174. Phosphatidylglycerol synthase (n-C16:1), EC 2.7.8.5
   Glycerol-3-phosphate + CDP-1,2-dihexadec-9-enoylglycerol <=> CMP + Phosphatidylglycerophosphate dihexadec-9-enoyl  (cytosol)

175. phosphatidylglycerol phosphate phosphatase (n-C16:1), EC 3.1.3.27
   H2O + Phosphatidylglycerophosphate dihexadec-9-enoyl => Phosphate + H+ + Phosphatidylglycerol dihexadec-9-enoyl  (cytosol)

176. Phosphatidylserine syntase (n-C16:1), EC 2.7.8.8
   L-Serine + CDP-1,2-dihexadec-9-enoylglycerol => CMP + H+ + phosphatidylserine dihexadec-9-enoyl  (cytosol)

177. Phosphatidylserine decarboxylase (n-C16:1), EC 4.1.1.65
   2 H+ + phosphatidylserine dihexadec-9-enoyl <=> CO2 + phosphatidylethanolamine dihexadec-9enoyl  (cytosol)

178. CDP-diacylglycerol synthetase (n-C18:1), EC 2.7.7.41
   CTP + 1,2-dioctadec-11-enoyl-sn-glycerol 3-phosphate <=> PPi + CDP-1,2-dioctadec-11-enoylglycerol  (cytosol)

179. Phosphatidylglycerol synthase (n-C18:1), EC 2.7.8.5
   Glycerol-3-phosphate + CDP-1,2-dioctadec-11-enoylglycerol <=> CMP + Phosphatidylglycerophosphate dioctadec-11-enoyl  (cytosol)

180. phosphatidylglycerol phosphate phosphatase (n-C18:1), EC 3.1.3.27
   H2O + Phosphatidylglycerophosphate dioctadec-11-enoyl => Phosphate + H+ + Phosphatidylglycerol dioctadec-11-enoyl  (cytosol)

181. Phosphatidylserine syntase (n-C18:1), EC 2.7.8.8
   L-Serine + CDP-1,2-dioctadec-11-enoylglycerol => CMP + H+ + phosphatidylserine dioctadec-11-enoyl  (cytosol)

182. Phosphatidylserine decarboxylase (n-C18:1), EC 4.1.1.65
   2 H+ + phosphatidylserine dioctadec-11-enoyl <=> CO2 + phosphatidylethanolamine dioctadec-11-enoyl  (cytosol)

183. ribonucleoside-triphosphate reductase (CTP) (flavodoxin)
   CTP + flavodoxin (reduced) <=> H2O + dCTP + flavodoxin (oxidized)  (cytosol)

184. flavodoxin reductase (NADPH), EC 1.18.1.2
   NADPH + H+ + flavodoxin (oxidized) <=> NADP + flavodoxin (reduced)  (cytosol)

185. ribonucleoside-triphosphate reductase (ATP) (flavodoxin)
   ATP + flavodoxin (reduced) <=> H2O + dATP + flavodoxin (oxidized)  (cytosol)

186. rxn90003, EC 2.7.2.3
   H+ + dATP + 3-Phosphoglycerate <=> dADP + 1,3-Bisphospho-D-glycerate  (cytosol)

187. rxn90002, EC 2.7.2.3
   H+ + 3-Phosphoglycerate + dGTP <=> 1,3-Bisphospho-D-glycerate + dGDP  (cytosol)

188. mevalonate kinase (ctp), EC 2.7.1.36
   CTP + Mevalonic acid => CDP + 5-phosphomevalonate  (cytosol)

189. phosphopantothenate-cysteine ligase, EC 6.3.2.5
   CTP + L-Cysteine + 4-phosphopantothenate => Phosphate + H+ + CDP + (R)-4'-Phosphopantothenoyl-L-cysteine  (cytosol)

190. D-Glucose-6-phosphate ketol-isomerase, EC 5.3.1.9
   D-glucose-6-phosphate <=> D-fructose-6-phosphate  (cytosol)

191. trans-1,2-dihydrobenzene-1,2-diol:NADP+ oxidoreductase, EC 1.3.1.20
   NADP + trans-1,2-Dihydrobenzene-1,2-diol => NADPH + H+ + Catechol  (cytosol)

192. 6-Phospho-beta-D-glucosyl-(1,4)-D-gluxose glucohydrolase, EC 3.2.1.86
   H2O + cellobiose 6-phoshate => D-Glucose + D-glucose-6-phosphate  (cytosol)

193. Amylomaltase (maltohexaose), EC 2.4.1.25
   Maltose + Maltohexaose <=> D-Glucose + Maltoheptaose  (cytosol)

194. Glucokinase, EC 2.7.1.2
   ATP + D-Glucose => ADP + beta-D-Glucose 6-phosphate  (cytosol)

195. beta-glucosidase (methyl-alpha-D-glucoside), EC 3.2.1.21
   H2O + alpha-Methyl-D-glucoside <=> D-Glucose + Methanol  (cytosol)

196. beta-glucosidase, EC 3.2.1.21
   H2O + beta-Methylglucoside <=> D-Glucose + Methanol  (cytosol)

197. Protein-L-glutamate-O4-methyl-ester acylhydrolase, EC 3.1.1.61
   H2O + Protein glutamate methyl ester <=> H+ + Methanol + Protein glutamate  (cytosol)

198. S-Adenosyl-L-methionine:protein-L-glutamate O-methyltransferase, EC 2.1.1.80
   S-Adenosyl-L-methionine + Protein glutamate => S-Adenosyl-homocysteine + Protein glutamate methyl ester  (cytosol)

199. Glycerophosphodiester glycerophosphohydrolase, EC 3.1.4.46
   H2O + Glycerophosphodiester => Alcohol + Glycerol-3-phosphate  (cytosol)

200. thiol-containing-reductant:hydroperoxide oxidoreductase, EC 1.11.1.15
   H2O + Alcohol + R-S-S-R => 2 RSH + ROOH  (cytosol)

201. thiol-containing-reductant:hydroperoxide oxidoreductase, EC 1.11.1.15
   2 RSH + ROOH <=> H2O + ROH + R-S-S-R  (cytosol)

202. glycerol-3-phosphate acyltransferase (C12:0), EC 2.3.1.15
   Glycerol-3-phosphate + Dodecanoyl-ACP => ACP + 1-dodecanoyl-sn-glycerol 3-phosphate  (cytosol)

203. tetradecanoyl-ACP:[acyl-carrier-protein] transferase, EC 2.3.1.1
   CoA + Myristoyl-ACP <=> Myristoyl-CoA + ACP  (cytosol)

204. myristoyl-glycerol-3-phosphate O-acyltransferase, EC 2.3.1.15
   Glycerol-3-phosphate + Myristoyl-CoA => CoA + 1-tetradecanoyl-sn-glycerol 3-phosphate  (cytosol)

205. 1-tetradecanoyl-sn-glycerol 3-phosphate O-acyltransferase (n-C14:0), EC 2.3.1.51
   Myristoyl-ACP + 1-tetradecanoyl-sn-glycerol 3-phosphate => ACP + 1,2-ditetradecanoyl-sn-glycerol 3-phosphate  (cytosol)

206. 1-tetradec-7-enoyl-sn-glycerol 3-phosphate O-acyltransferase (n-C14:1), EC 2.3.1.51
   Tetradecenoyl-ACP + 1-tetradec-7-enoyl-sn-glycerol 3-phosphate <=> ACP + 1,2-ditetradec-7-enoyl-sn-glycerol 3-phosphate  (cytosol)

207. 1-octadec-7-enoyl-sn-glycerol 3-phosphate O-acyltransferase (n-C18:1), EC 2.3.1.51
   Octadecenoyl-ACP + 1-octadec-11-enoyl-sn-glycerol 3-phosphate <=> ACP + 1,2-dioctadec-11-enoyl-sn-glycerol 3-phosphate  (cytosol)

208. glycerol-3-phosphate acyltransferase (C14:1), EC 2.3.1.15
   Glycerol-3-phosphate + Tetradecenoyl-ACP <=> ACP + 1-tetradec-7-enoyl-sn-glycerol 3-phosphate  (cytosol)

209. glycerol-3-phosphate acyltransferase (C18:1), EC 2.3.1.15
   Glycerol-3-phosphate + Octadecenoyl-ACP <=> ACP + 1-octadec-11-enoyl-sn-glycerol 3-phosphate  (cytosol)

210. b-ketoacyl synthetase (Iso-C13:0), EC 2.3.1.41
   6 NADPH + 9 H+ + 3 Malonyl-acyl-carrierprotein- + Iso-C7:0 ACP <=> 3 H2O + 6 NADP + 3 CO2 + 3 ACP + Iso-C13:0 ACP  (cytosol)

211. b-ketoacyl synthetase (Iso-C14:0), EC 2.3.1.41
   8 NADPH + 12 H+ + 4 Malonyl-acyl-carrierprotein- + Iso-C6:0 ACP <=> 4 H2O + 8 NADP + 4 CO2 + 4 ACP + Iso-C14:0 ACP  (cytosol)

212. b-ketoacyl synthetase (Iso-C15:0), EC 2.3.1.41
   8 NADPH + 12 H+ + 4 Malonyl-acyl-carrierprotein- + Iso-C7:0 ACP <=> 4 H2O + 8 NADP + 4 CO2 + 4 ACP + iso-C15:0 ACP  (cytosol)

213. b-ketoacyl synthetase (C15:0), EC 2.3.1.41
   10 NADPH + 15 H+ + 5 Malonyl-acyl-carrierprotein- + Fatty Acid (n-C5:0 ACP) <=> 5 H2O + 10 NADP + 5 CO2 + 5 ACP + pentadecanoyl-ACP (n-C15:0ACP)  (cytosol)

214. b-ketoacyl synthetase (Iso-C16:0), EC 2.3.1.41
   10 NADPH + 15 H+ + 5 Malonyl-acyl-carrierprotein- + Iso-C6:0 ACP <=> 5 H2O + 10 NADP + 5 CO2 + 5 ACP + Iso-C16:0 ACP  (cytosol)

215. b-ketoacyl synthetase (Iso-C17:0), EC 2.3.1.41
   10 NADPH + 15 H+ + 5 Malonyl-acyl-carrierprotein- + Iso-C7:0 ACP <=> 5 H2O + 10 NADP + 5 CO2 + 5 ACP + Iso-C17:0 ACP  (cytosol)

216. b-ketoacyl synthetase (C17:0), EC 2.3.1.41
   12 NADPH + 18 H+ + 6 Malonyl-acyl-carrierprotein- + Fatty Acid (n-C5:0 ACP) <=> 6 H2O + 12 NADP + 6 CO2 + 6 ACP + heptadecanoyl-ACP (n-C17:0ACP)  (cytosol)

217. Lysophospholipase L1 (2-acylglycerophosphotidate, n-C18:1) (periplasm), EC 3.1.1.5
   H2O + 1-octadec-11-enoyl-sn-glycerol 3-phosphate => H+ + Glycerol-3-phosphate + octadecenoate  (cytosol)

218. glycerol-3-phosphate acyltransferase (C14:0), EC 2.3.1.15
   Glycerol-3-phosphate + Myristoyl-ACP => ACP + 1-tetradecanoyl-sn-glycerol 3-phosphate  (cytosol)

219. Lysophospholipase L1 (2-acylglycerophosphotidate, n-C14:0) (periplasm), EC 3.1.1.5
   H2O + 1-tetradecanoyl-sn-glycerol 3-phosphate => H+ + Glycerol-3-phosphate + Myristic acid  (cytosol)

220. glycerol-3-phosphate acyltransferase (C16:0), EC 2.3.1.15
   Glycerol-3-phosphate + Palmitoyl-ACP => ACP + 1-hexadecanoyl-sn-glycerol 3-phosphate  (cytosol)

221. 1-hexadecanoyl-sn-glycerol 3-phosphate O-acyltransferase (n-C16:0), EC 2.3.1.51
   Palmitoyl-ACP + 1-hexadecanoyl-sn-glycerol 3-phosphate => ACP + 1,2-dihexadecanoyl-sn-glycerol 3-phosphate  (cytosol)

222. Lysophospholipase L1 (2-acylglycerophosphotidate, n-C16:0) (periplasm), EC 3.1.1.5
   H2O + 1-hexadecanoyl-sn-glycerol 3-phosphate => H+ + Glycerol-3-phosphate + Palmitate  (cytosol)

223. glycerol-3-phosphate acyltransferase (C16:1), EC 2.3.1.15
   Glycerol-3-phosphate + Hexadecenoyl-ACP => ACP + 1-hexadec-9-enoyl-sn-glycerol 3-phosphate  (cytosol)

224. 1-hexadec-7-enoyl-sn-glycerol 3-phosphate O-acyltransferase (n-C16:1), EC 2.3.1.51
   Hexadecenoyl-ACP + 1-hexadec-9-enoyl-sn-glycerol 3-phosphate => ACP + 1,2-dihexadec-9-enoyl-sn-glycerol 3-phosphate  (cytosol)

225. Lysophospholipase L1 (2-acylglycerophosphotidate, n-C16:1) (periplasm), EC 3.1.1.5
   H2O + 1-hexadec-9-enoyl-sn-glycerol 3-phosphate => H+ + Glycerol-3-phosphate + hexadecenoate  (cytosol)

226. glycerol-3-phosphate acyltransferase (C18:0), EC 2.3.1.15
   Glycerol-3-phosphate + Octadecanoyl-ACP => ACP + 1-octadecanoyl-sn-glycerol 3-phosphate  (cytosol)

227. 1-octadecanoyl-sn-glycerol 3-phosphate O-acyltransferase (n-C18:0), EC 2.3.1.51
   Octadecanoyl-ACP + 1-octadecanoyl-sn-glycerol 3-phosphate => ACP + 1,2-dioctadecanoyl-sn-glycerol 3-phosphate  (cytosol)

228. Lysophospholipase L1 (2-acylglycerophosphotidate, n-C18:0) (periplasm), EC 3.1.1.5
   H2O + 1-octadecanoyl-sn-glycerol 3-phosphate => H+ + Glycerol-3-phosphate + ocdca  (cytosol)

229. palmitoyl-glycerol-3-phosphate O-acyltransferase, EC 2.3.1.15
   Glycerol-3-phosphate + Palmitoyl-CoA => CoA + 1-hexadecanoyl-sn-glycerol 3-phosphate  (cytosol)

230. palmitoyl-1-acylglycerol-3-phosphate O-acyltransferase, EC 2.3.1.51
   Palmitoyl-CoA + 1-hexadecanoyl-sn-glycerol 3-phosphate => CoA + 1,2-dihexadecanoyl-sn-glycerol 3-phosphate  (cytosol)

231. myristoyl-1-acylglycerol-3-phosphate O-acyltransferase, EC 2.3.1.51
   Myristoyl-CoA + 1-tetradecanoyl-sn-glycerol 3-phosphate => CoA + 1,2-ditetradecanoyl-sn-glycerol 3-phosphate  (cytosol)

232. Lysophospholipase L1 (2-acylglycerophosphotidate, n-C14:1) (periplasm), EC 3.1.1.5
   H2O + 1-tetradec-7-enoyl-sn-glycerol 3-phosphate => H+ + Glycerol-3-phosphate + tetradecenoate  (cytosol)

233. fatty-acid-CoA ligase (tetradecenoate transport via vectoral Co-A coupling), EC 6.2.1.3
   ATP + CoA + H+ + tetradecenoate => PPi + AMP + Tetradecenoyl-CoA  (cytosol)

234. 1-tetradecanoyl-sn-glycerol 3-phosphate O-acyltransferase (n-C12:0), EC 2.3.1.51
   Dodecanoyl-ACP + 1-dodecanoyl-sn-glycerol 3-phosphate => ACP + 1,2-didodecanoyl-sn-glycerol 3-phosphate  (cytosol)

235. Lysophospholipase L1 (2-acylglycerophosphotidate, n-C12:0) (periplasm), EC 3.1.1.5
   H2O + 1-dodecanoyl-sn-glycerol 3-phosphate => H+ + Glycerol-3-phosphate + ddca  (cytosol)

236. fatty-acid-CoA ligase (dodecanoate transport via vectoral Co-A coupling), EC 6.2.1.3
   ATP + CoA + H+ + ddca => PPi + AMP + Lauroyl-CoA  (cytosol)

237. Glycerone phosphate phosphohydrolase (alkaline optimum), EC 3.1.3.1
   H2O + Glycerone-phosphate => Phosphate + H+ + Glycerone  (cytosol)

238. Dethiobiotin:sulfur sulfurtransferase, EC 2.8.1.6
   2 S + Dethiobiotin => BIOT + H2S  (cytosol)

239. Biotin:apo-[acetyl-CoA:carbondioxide ligase (ADP-forming)] ligase, EC 6.3.4.15
   ATP + H+ + BIOT + Apo-[acetyl-CoA carboxylase] => PPi + AMP + Holo-[acetyl-CoA carboxylase]  (cytosol)

240. D-Galactose:NAD+ 1-oxidoreductase, EC 1.1.1.21
   NADH + Dulcose => NAD + 3 H+ + Galactose  (cytosol)

241. aldose-1-epimerase, EC 5.1.3.3
   beta D-Galactose <=> Galactose  (cytosol)

242. D-Galactose:NADP+ 1-oxidoreductase, EC 1.1.1.21
   NADPH + Dulcose => NADP + 3 H+ + Galactose  (cytosol)

243. sn-Glycero-3-phospho-1-inositol glycerophosphohydrolase, EC 3.1.4.44, 3.1.4.46
   H2O + sn-glycero-3-Phospho-1-inositol => Glycerol-3-phosphate + L-Inositol  (cytosol)

244. 5-Methyltetrahyfrofolate:(acceptor) oxidoreductase, EC 1.5.1.20, 1.7.99.5
   5-10-Methylenetetrahydrofolate + FADH2 <=> FAD + 5-Methyltetrahydrofolate  (cytosol)

245. Phenol sulfate sulfohydrolase, EC 3.1.6.1
   H2O + Arylsulfate => Sulfate + H+ + Phenol  (cytosol)

246. S-(5-deoxy-D-ribos-5-yl)-L-homocysteine homocysteine-lyase, EC 4.4.1.21
   H2O + S-Ribosylhomocysteine => D-Ribose + Homocysteine  (cytosol)

247. citrate hydro-lyase, EC 4.2.1.3
   Citrate <=> Isocitrate  (cytosol)

248. Lactose 6-phosphate galactohydrolase, EC 3.2.1.23
   H2O + Lactose-6-phosphate => Phosphate + H+ + LACT  (cytosol)

249. Lactose galactohydrolase, EC 3.2.1.108, 3.2.1.23
   H2O + LACT => D-Glucose + Galactose  (cytosol)

250. Isomaltose 6-alpha-D-glucanohydrolase, EC 3.2.1.10
   H2O + Brachiose => 2 D-Glucose  (cytosol)

251. N-Acyl-O-acetylneuraminate O-acetylesterase, EC 3.1.1.53
   H2O + N-Acetyl-O-acetylneuraminate => Acetate + H+ + Neu5Ac  (cytosol)

252. Pyrimidine-5'-nucleotide phosphoribo(deoxyribo)hydrolase, EC 3.2.2.10
   H2O + Pyrimidine 5'-nucleotide => 3 H+ + ribose-5-phosphate + Pyrimidine  (cytosol)

253. Pyrimidine-nucleoside:orthophosphate alpha-D-ribosyltransferase, EC 2.4.2.2
   Phosphate + N-D-Ribosylpyrimidine <=> Pyrimidine + Ribose 1-phosphate  (cytosol)

254. Purine nucleoside:orthophosphate ribosyltransferase, EC 2.4.2.1
   Phosphate + H+ + Nebularine <=> Purine + Ribose 1-phosphate  (cytosol)

255. ATP:streptomycin 3''-adenylyltransferase, EC 2.7.7.47
   ATP + Streptomycin => PPi + 3''-Adenylylstreptomycin  (cytosol)

256. Shikimate:NADP+ 5-oxidoreductase, EC 1.1.1.25
   NADPH + H+ + 5-Dehydroshikimate => NADP + Shikimate  (cytosol)

257. O-Succinyl-L-homoserine succinate-lyase (adding cysteine), EC 2.5.1.48, 4.2.99.9
   Succinate + Cystathionine <=> L-Cysteine + O-Succinyl-L-homoserine  (cytosol)

258. Lactaldehyde:NAD+ 1-oxidoreductase, EC 1.1.1.21
   NADH + H+ + 2-Oxopropanal => NAD + Lactaldehyde  (cytosol)

259. Propane-1,2-diol:NAD+ 1-oxidoreductase, EC 1.1.1.21
   NADPH + H+ + Lactaldehyde => NADP + 1,2-Propanediol  (cytosol)

260. 2-Acyl-sn-glycero-3-phosphocholine acylhydrolase, EC 3.1.1.5
   H2O + 3-Lysolecithin => Carboxylic acid + H+ + Glycerophosphocholine  (cytosol)

261. (R)-10-Hydroxystearate 10-hydro-lyase, EC 4.2.1.53
   H2O + Oleate => (R)-10-Hydroxystearate  (cytosol)

262. D-O-Phosphoserine phosphohydrolase, EC 3.1.3.3
   H2O + D-O-Phosphoserine => Phosphate + H+ + D-Serine  (cytosol)

263. dTDPglucose 4-epimerase, EC 5.1.3.2
   dTDPglucose <=> dTDP-galactose  (cytosol)

264. 2-Acetolactate methylmutase, EC 5.4.99.3, 1.1.1.86
   2-Oxo-3-hydroxyisovalerate => ALCTT  (cytosol)

265. 3'-Ribonucleotide phosphohydrolase, EC 3.1.3.6
   H2O + 3'-Ribonucleotide => Phosphate + H+ + Ribonucleoside  (cytosol)

266. (2R,3S)-2,3-dimethylmalate hydro-lyase (dimethylmaleate-forming), EC 4.2.1.85
   (2R,3S)-2,3-Dimethylmalate <=> H2O + Dimethylmaleic acid  (cytosol)

267. Nucleoside-2',3'-cyclic-phosphate 3'-nucleotidohydrolase, EC 3.1.4.16
   H2O + 2',3'-Cyclic nucleotide => Nucleoside 3'-phosphate  (cytosol)

268. Galactosylglycerol galactohydrolase, EC 3.2.1.23
   H2O + Galactosylglycerol => Glycerol + Galactose  (cytosol)

269. (S,S)-Butane-2,3-diol:NAD+ oxidoreductase, EC 1.1.1.76
   NAD + (S,S)-2,3-Butanediol <=> NADH + H+ + (S)-Acetoin  (cytosol)

270. Digalactosylceramide galactohydrolase, EC 3.2.1.22
   H2O + Digalactosylceramide => Galactose + Cerebroside  (cytosol)

271. N-Acetylmuramoyl-Ala amidohydrolase, EC 3.5.1.28
   H2O + N-Acetylmuramoyl-Ala <=> L-Alanine + N-Acetyl-D-muramoate  (cytosol)

272. N-Acetylmuramoyl-Ala amidohydrolase, EC 3.5.1.28
   H2O + N-Acetylmuramoyl-Ala <=> L-Alanine + N-Acetylmuramate  (cytosol)

273. O-Succinylbenzoyl-CoA 1,4-dihydroxy-2-naphthoate-lyase, EC 4.1.3.36
   Succinylbenzoyl-CoA => CoA + 1-4-Dihydroxy-2-naphthoate  (cytosol)

274. Trihexosylceramide N-acetylhexosaminohydrolase, EC 3.2.1.52
   H2O + Globoside => N-Acetyl-D-chondrosamine + Trihexosylceramide  (cytosol)

275. 3-Phospho-D-erythronate hydro-lyase, EC 4.2.1.11
   3-Phospho-D-erythronate <=> H2O + Phosphoenol-4-deoxy-3-tetrulosonate  (cytosol)

276. (S)-4-Amino-5-oxopentanoate:NADP+ 5-oxidoreductase, EC 1.2.1.41
   NADP + Phosphate + L-Glutamate1-semialdehyde <=> NADPH + L-Glutamyl 1-phosphate  (cytosol)

277. Glycodeoxycholate amidohydrolase, EC 3.5.1.24
   H2O + Glycodeoxycholate <=> Glycine + Deoxycholate  (cytosol)

278. Chenodeoxyglycocholoyl-CoA:glycine N-choloyltransferase, EC 2.3.1.65
   Glycine + Chenodeoxyglycocholoyl-CoA => CoA + H+ + Chenodeoxyglycocholate  (cytosol)

279. Taurodeoxycholate amidohydrolase, EC 3.5.1.24
   H2O + Taurodeoxycholate <=> Taurine + Deoxycholate  (cytosol)

280. 1-(1-Alkenyl)-sn-glycero-3-phosphocholine acylhydrolase, EC 3.1.1.5
   H2O + 1-Alkenylglycerophosphocholine => H+ + Glycerophosphocholine + Alkenate  (cytosol)

281. UDPgalactose:beta-D-galactosyl-1,4-N-acetyl-D-glucosamine, EC 2.4.1.87
   UDP-galactose + N-Acetyllactosamine <=> UDP + alpha-D-Galactosyl-1,3-beta-D-galactosyl-1,4-N-acetyl-D-glucosamine  (cytosol)

282. UDPgalactose:beta-D-galactosyl-beta-1,4-N-acetyl-D-glucosaminyl-, EC 2.4.1.87
   UDP-galactose + beta-D-Galactosyl-beta-1,4-N-acetyl-D-glucosaminylglycopeptide <=> UDP + alpha-D-Galactosyl-1,3-D-galactosylbeta-1,4-N-acetyglucosaminyl- glycopeptide  (cytosol)

283. ATP:L-methione S-adenosyltransferase, EC 2.5.1.6
   H2O + ATP + Selenomethionine <=> Phosphate + PPi + Se-Adenosylselenomethionine  (cytosol)

284. dTDP-6-deoxy-L-mannose:NADP+ 4-oxidoreductase, EC 1.1.1.133
   NADPH + H+ + GDP-4-oxo-L-rhamnose => NADP + GDP-L-rhamnose  (cytosol)

285. rxn03282, EC 1.1.1.1
   NAD + 5beta-Cholestane-3alpha,7alpha,26-triol <=> NADH + H+ + 3alpha,7alpha-Dihydroxy-5beta-cholestan-26-al  (cytosol)

286. Se-Adenosylselenohomocysteine hydrolase, EC 3.3.1.1
   H2O + Se-Adenosylselenohomocysteine <=> Adenosine + Selenohomocysteine  (cytosol)

287. Bilirubin beta-diglucuronide glucuronosohydrolase, EC 3.2.1.31
   2 H2O + 4 H+ + Bilirubin-bisglucuronoside => 2 Glucuronate + D-Urobilinogen  (cytosol)

288. Bilirubin beta-diglucuronide glucuronosohydrolase, EC 1.-.-.-, 3.2.1.31
   2 H2O + 6 H+ + Bilirubin-bisglucuronoside + Donor <=> 2 Glucuronate + D-Urobilinogen + Oxidized donor  (cytosol)

289. Undecaprenyl-diphospho-N-acetylmuramoyl-(N-acetylglucosamine)-, EC 6.3.1.2
   ATP + NH3 + Undecaprenyl-diphospho-N-acetylmuramoyl--N-acetylglucosamine-L-ala-D-glu-meso-2-6-diaminopimeloyl-D-ala-D-ala => ADP + Phosphate + H+ + Undecaprenyl-diphospho-N-acetylmuramoyl-(N-acetylglucosamine)-L-alanyl-D-glutaminyl-meso-2,6-diaminopimeloyl-D-alanyl-D-alanine  (cytosol)

290. Gal-beta1->3GalNAc-beta1->4Gal-beta1->4Glc-beta1->1'Cer, EC 3.2.1.23
   H2O + GA1 => Galactose + GA2  (cytosol)

291. beta-D-Galactosyl-1,4-beta-D-glucosylceramide, EC 3.2.1.52
   H2O + GA2 => N-Acetyl-D-chondrosamine + LacCer  (cytosol)

292. Acylneuraminyl hydrolase, EC 3.2.1.18
   H2O + GQ1 => Neu5Ac + GT1b  (cytosol)

293. rxn03467, EC 3.2.1.18
   H2O + GT1b => Neu5Ac + GD1b  (cytosol)

294. rxn03548, EC 1.1.1.1
   trans-3-Chloro-2-propene-1-ol => 2 H+ + 3-Chloroallyl aldehyde  (cytosol)

295. rxn03549, EC 1.1.1.1
   cis-3-Chloro-2-propene-1-ol => 2 H+ + 3-Chloroallyl aldehyde  (cytosol)

296. trans-hexaprenyltranstransferase, EC 2.5.1.30
   Isopentenyldiphosphate + all-trans-Hexaprenyl diphosphate => PPi + all-trans-Heptaprenyl diphosphate  (cytosol)

297. rxn12008, EC 2.5.1.-
   Isopentenyldiphosphate + all-trans-Heptaprenyl diphosphate => PPi + Farnesylfarnesylgeraniol  (cytosol)

298. (E)-octaprenyl-diphosphate:isopentenyl-diphosphate, EC 2.5.1.11
   Isopentenyldiphosphate + Farnesylfarnesylgeraniol => PPi + Solanesyl diphosphate  (cytosol)

299. (E)-nonaprenyl-diphosphate:isopentenyl-diphosphatenonaprenyltranstransferase, EC 2.5.1.-
   Isopentenyldiphosphate + Solanesyl diphosphate => PPi + all trans Decaprenyl diphosphate  (cytosol)

300. di-trans,poly-cis-decaprenyl-diphosphate:isopentenyl-diphosphate, EC 2.5.1.31
   Isopentenyldiphosphate + all trans Decaprenyl diphosphate => PPi + Bactoprenyl diphosphate  (cytosol)

301. murein polymerizing transglycosylase 2 (three linked units)
   Undecaprenyl-diphospho-N-acetylmuramoyl--N-acetylglucosamine-L-ala-D-glu-meso-2-6-diaminopimeloyl-D-ala-D-ala + two linked disacharide pentapeptide murein units (uncrosslinked, middle of chain) <=> Bactoprenyl diphosphate + three linked disacharide pentapeptide murein units (uncrosslinked, middle of chain)  (cytosol)

302. murein crosslinking transpeptidase 1A:(A2pm->D-ala) (periplasm)
   three linked disacharide pentapeptide murein units (uncrosslinked, middle of chain) <=> 2 D-Alanine + three disacharide linked murein units (pentapeptide crosslinked tetrapeptide (A2pm->D-ala) tetrapeptide corsslinked tetrapeptide (A2pm->D-ala)) (middle of chain)  (cytosol)

303. murein D,D-carboxypeptidase (murein5px4p) (periplasm), EC 3.4.16.4
   H2O + two disacharide linked murein units, pentapeptide crosslinked tetrapeptide (A2pm->D-ala) (middle of chain) <=> D-Alanine + two disacharide linked murein units, tetrapeptide corsslinked tetrapeptide (A2pm->D-ala) (middle of chain)  (cytosol)

304. murein D,D-carboxypeptidase (murein5px4px4p) (periplasm), EC 3.4.16.4
   H2O + three disacharide linked murein units (pentapeptide crosslinked tetrapeptide (A2pm->D-ala) tetrapeptide corsslinked tetrapeptide (A2pm->D-ala)) (middle of chain) <=> D-Alanine + three disacharide linked murein units (tetrapeptide crosslinked tetrapeptide (A2pm->D-ala) & tetrapeptide corsslinked tetrapeptide (A2pm->D-ala)) (middle of chain)  (cytosol)

305. murein D,D-carboxypeptidase (murein5p5p) (periplasm), EC 3.4.16.4
   H2O + two linked disacharide pentapeptide murein units (uncrosslinked, middle of chain) <=> D-Alanine + two linked disacharide pentapeptide and tetrapeptide murein units (uncrosslinked, middle of chain)  (cytosol)

306. murein D,D-carboxypeptidase (murein5p4p) (periplasm), EC 3.4.16.4
   H2O + two linked disacharide pentapeptide and tetrapeptide murein units (uncrosslinked, middle of chain) <=> D-Alanine + two linked disacharide tetrapeptide murein units (uncrosslinked, middle of chain)  (cytosol)

307. murein D,D-carboxypeptidase (murein5p3p) (periplasm), EC 3.4.16.4
   H2O + two linked disacharide pentapeptide and tripeptide murein units (uncrosslinked, middle of chain) <=> D-Alanine + two linked disacharide tetrapeptide and tripeptide murein units (uncrosslinked, middle of chain)  (cytosol)

308. murein L,D-carboxypeptidase (murein4p4p) (periplasm), EC 3.4.17.13
   H2O + two linked disacharide tetrapeptide murein units (uncrosslinked, middle of chain) <=> D-Alanine + two linked disacharide tetrapeptide and tripeptide murein units (uncrosslinked, middle of chain)  (cytosol)

309. murein L,D-carboxypeptidase (murein4p3p) (periplasm), EC 3.4.17.13
   H2O + two linked disacharide tetrapeptide and tripeptide murein units (uncrosslinked, middle of chain) <=> D-Alanine + two linked disacharide tripeptide murein units (uncrosslinked, middle of chain)  (cytosol)

310. D-alanine-poly(phosphoribitol) ligase, EC 6.1.1.13
   45 ATP + 45 D-Alanine + Prenol-45n teichoic acid => 45 PPi + 45 AMP + Prenol-45n teichoic acid-alanine substituted  (cytosol)

311. Teichoic acid (D-alanine substituted) export, EC 3.6.3.40
   Prenol-45n teichoic acid-alanine substituted + Peptidoglycan polymer (n-1 subunits) => Undecaprenylphosphate + glycerol teichoic acid (n=45), linked, D-ala substituted  (cytosol)

312. murein D,D-endopeptidase (murein5px4p) (periplasm)
   H2O + two disacharide linked murein units, pentapeptide crosslinked tetrapeptide (A2pm->D-ala) (middle of chain) <=> two linked disacharide pentapeptide and tetrapeptide murein units (uncrosslinked, middle of chain)  (cytosol)

313. nitric oxide, NAD(P)H2:oxygen oxidoreductase, EC 1.14.12.17
   NADH + 2 O2 + 2 NO => NAD + H+ + 2 Nitrate  (cytosol)

314. Nitrite:(acceptor) oxidoreductase, EC 1.7.99.4
   2 H+ + 2 Cytochrome c2+ + Nitrate => H2O + Nitrite + 2 Cytochrome c3+  (cytosol)

315. nitric oxide, NADPH2:oxygen oxidoreductase, EC 1.14.12.17
   NADPH + 2 O2 + 2 NO => NADP + H+ + 2 Nitrate  (cytosol)

316. S-adenosyl-L-methionine:(E)-prop-1-ene-1,2,3-tricarboxylate, EC 2.1.1.144
   S-Adenosyl-L-methionine + trans-Aconitate => S-Adenosyl-homocysteine + (E)-3-(Methoxycarbonyl)pent-2-enedioate  (cytosol)

317. ferreirin:NADP+ oxidoreductase, EC 1.3.1.45
   NADPH + H+ + Dehydroferreirin <=> NADP + Ferreirin  (cytosol)

318. 5'-ribonucleotide phosphohydrolase, EC 3.1.3.5
   H2O + 5'-Ribonucleotide => Phosphate + H+ + Ribonucleoside  (cytosol)

319. Chloride:hydrogen-peroxide oxidoreductase, EC 1.11.1.10
   H2O2 + 2 Cl- + 2 RH <=> 2 H2O + 2 RCl  (cytosol)

320. Acyl-CoA hydrolase, EC 3.1.2.18, 3.1.2.19, 3.1.2.20
   H2O + Acyl-CoA => CoA + Carboxylic acid + H+  (cytosol)

321. Secondary_alcohol:NAD+ oxidoreductase, EC 1.1.1.1
   NADH + H+ + Ketone => NAD + Secondary alcohol  (cytosol)

322. Orthophosphoric-monoester phosphohydrolase (alkaline optimum), EC 3.1.3.1, 3.1.3.2
   H2O + Phosphate monoester => Phosphate + Alcohol + H+  (cytosol)

323. Carboxylic-ester hydrolase, EC 3.1.1.1
   H2O + Carboxylic ester => Carboxylic acid + Alcohol + H+  (cytosol)

324. Dethiobiotin:sulfur sulfurtransferase, EC 2.8.1.6
   2 S-Adenosyl-L-methionine + S + Dethiobiotin => 2 L-Methionine + BIOT + 2 5'-Deoxyadenosine  (cytosol)

325. Formate acetyltransferase-glycine, EC 1.97.1.4
   S-Adenosyl-L-methionine + Dihydroflavodoxin + [Formate C-acetyltransferase]-glycine <=> L-Methionine + 5'-Deoxyadenosine + Flavodoxin semiquinone + [Formate C-acetyltransferase]-glycin-2-yl radical  (cytosol)

326. L-methionine:thioredoxin-disulfide S-oxidoreductase, EC 1.8.4.11, 1.8.4.13
   H2O + L-Methionine + trdox <=> trdrd + L-Methionine (S)-S-oxide  (cytosol)

327. cysteine synthase (Thiosulfate), EC 4.2.99.8, 2.5.1.47, 2.5.1.49
   H2S2O3 + O-Acetyl-L-serine + trdrd => Acetate + Sulfite + L-Cysteine + trdox  (cytosol)

328. peptide-L-methionine:thioredoxin-disulfide S-oxidoreductase, EC 1.8.4.11
   H2O + trdox + Peptide-L-methionine <=> trdrd + Peptide-L-methionine (S)-S-oxide  (cytosol)

329. 2'-Deoxyribonucleoside diphosphate:oxidized-thioredoxin, EC 1.17.4.1
   trdrd + Ribonucleoside diphosphate => H2O + 2'-Deoxyribonucleoside diphosphate + trdox  (cytosol)

330. L-methionine:thioredoxin-disulfide S-oxidoreductase [L-methionine, EC 1.8.4.14
   H2O + L-Methionine + trdox <=> trdrd + L-Methionine (R)-S-oxide  (cytosol)

331. 2'-Deoxyribonucleoside triphosphate:oxydized-thioredoxin, EC 1.17.4.2
   Ribonucleoside triphosphate + trdrd => H2O + 2'-Deoxyribonucleoside triphosphate + trdox  (cytosol)

332. L-Histidinal:NAD+ oxidoreductase, EC 1.1.1.23
   2 NADH + H+ + L-Histidine => H2O + 2 NAD + L-Histidinal  (cytosol)

333. 2-Lysophosphatidylcholine acylhydrolase, EC 3.1.1.5
   2 H2O + Lecithin => 2 Carboxylic acid + 2 H+ + Glycerophosphocholine  (cytosol)

334. (S)-2-Hydroxy-acid:oxygen 2-oxidoreductase, EC 1.1.3.15
   O2 + (S)-2-Hydroxyacid => H2O2 + 2-Oxo acid  (cytosol)

335. rxn05778, EC 1.4.1.1, 1.4.1.2, 1.4.1.3, 1.4.1.4, 1.4.1.5, 1.4.1.7, 1.4.1.8, 1.4.1.9, 1.4.1.10, 1.4.1.12, 1.4.1.15, 1.4.1.19, 1.4.1.20
   NADH + NH3 + 2-Oxo acid => H2O + NAD + alpha-Amino acid  (cytosol)

336. rxn05779, EC 1.4.1.1, 1.4.1.2, 1.4.1.3, 1.4.1.4, 1.4.1.5, 1.4.1.7, 1.4.1.8, 1.4.1.9, 1.4.1.10, 1.4.1.12, 1.4.1.15, 1.4.1.19, 1.4.1.20
   NADPH + NH3 + 2-Oxo acid => H2O + NADP + alpha-Amino acid  (cytosol)

337. triacylglycerol acylhydrolase, EC 3.1.1.3, 3.1.1.34, 3.1.1.79
   H2O + Triglyceride => Carboxylic acid + H+ + 1,2-Diacyl-sn-glycerol  (cytosol)

338. 1,2-Diacyl-sn-glycerol acylhydrolase, EC 3.1.1.3
   H2O + 1,2-Diacyl-sn-glycerol => Carboxylic acid + H+ + 2-Glyceride  (cytosol)

339. Glycerol-ester acylhydrolase, EC 3.1.1.23
   H2O + 2-Glyceride => Carboxylic acid + H+ + Glycerol  (cytosol)

340. acyl-[acyl-carrier-protein]:NAD+ oxidoreductase, EC 1.3.1.9
   NADH + H+ + trans-2,3-Dehydroacyl-[acyl-carrier protein] => NAD + Acyl-[acyl-carrier protein]  (cytosol)

341. NADH:ubiquinone oxidoreductase, EC 1.6.5.3
   NADH + H+ + Q => NAD + QH2  (cytosol)

342. 1-Haloalkane halidohydrolase, EC 3.8.1.5
   H2O + 1-Haloalkane <=> H+ + 1-Alcohol + Halide  (cytosol)

343. (S)-2-haloacid halidohydrolase, EC 3.8.1.2, 3.8.1.10
   H2O + (S)-2-Haloacid <=> 2 H+ + Halide + (R)-2-Hydroxyacid  (cytosol)

344. UDPgalactose:beta-D-galactosyl-1,4-N-acetyl-D-glucosaminide, EC 2.4.1.87
   UDP-galactose + beta-D-Galactosyl-1,4-N-acetyl-D-glucosaminyl-R <=> UDP + alpha-D-Galactosyl-1,3-beta-D-galactosyl-1,4-N-acetyl-D- glucosaminyl-R  (cytosol)

345. rxn06285, EC 2.1.1.72
   S-Adenosyl-L-methionine + DNA adenine => S-Adenosyl-homocysteine + H+ + DNA 6-methylaminopurine  (cytosol)

346. tRNA-uridine uracilmutase, EC 5.4.99.12
   tRNA uridine => tRNA pseudouridine  (cytosol)

347. alpha-L-fucoside fucohydrolase, EC 3.2.1.51
   H2O + alpha-L-Fucoside => Alcohol + L-Fucose  (cytosol)

348. (3R)-3-Hydroxyacyl-CoA hydro-lyase, EC 4.2.1.17
   (R)-3-Hydroxyacyl-CoA <=> H2O + cis-2,3-Dehydroacyl-CoA  (cytosol)

349. rxn06394, EC 3.2.1.18
   H2O + GM3 => Neu5Ac + LacCer  (cytosol)

350. 5,10-Methylenetetrahydrofolate:tRNA-UpsiC, EC 2.1.1.74
   5-10-Methylenetetrahydrofolate + FADH2 + tRNA UpsiC => FAD + Tetrahydrofolate + tRNA TpsiC  (cytosol)

351. tRNA-guanine:queuine tRNA-ribosyltransferase, EC 2.4.2.29
   Base Q + tRNA guanine => H+ + Guanine + tRNA queuine  (cytosol)

352. Monoamide of a dicarboxylic acid amidohydrolase, EC 3.5.1.3
   H2O + Monoamide of a dicarboxylic acid => NH3 + Dicarboxylate  (cytosol)

353. NADH:protein-disulfide oxidoreductase, EC 1.8.1.8
   NAD + Protein dithiol => NADH + H+ + Protein disulfide  (cytosol)

354. NADPH:protein-disulfide oxidoreductase, EC 1.8.1.8
   NADP + Protein dithiol <=> NADPH + H+ + Protein disulfide  (cytosol)

355. UDPglucose:poly(glycerol-phosphate) alpha-D-glucosyltransferase, EC 2.4.1.52
   UDP-glucose + (Glycerophosphate)n <=> UDP + alpha-D-Glucosylpoly(glycerol phosphate)  (cytosol)